Urea cycle in Cutibacterium acnes HL002PA2
Subsystem of AGORA2 Cutibacterium acnes HL002PA2, a genome-scale metabolic model of Cutibacterium acnes HL002PA2, version 2.01. It holds 9 reactions and 10 genes.

reaction | equation | compartment | EC | gene rule | PMID
ACGS: N-acetylglutamate synthase | Acetyl-CoA + L-glutamate => N-acetyl-L-glutamate(2-) + CoA + H+ | cytosol | 2.3.1.1 | 765116.3.1584_19_1.peg or 765116.3.1584_19_1.peg | -
ACODAr: Acetylornithine deacetylase, reversible | N(2)-acetyl-L-ornithine + H2O <=> Acetate + Ornithine | cytosol | 3.5.1.14, 3.5.1.16 | 765116.3.1586_8.peg | -
GLYAMDTRc: Glycine Amidinotransferase, Cytosolic | L-arginine + Glycine <=> guanidinoacetic acid + Ornithine | cytosol | 2.1.4.1 | WP_002516734.1 or HMPREF9614_RS06235 | -
OCBT: ornithine carbamoyltransferase | Carbamoyl phosphate + Ornithine <=> L-citrulline + H+ + phosphate | cytosol | 2.1.3.3 | 765116.3.2380_21.peg | -
ORNDC: Ornithine Decarboxylase | H+ + Ornithine => CO2 + Putrescine | cytosol | 4.1.1.17 | WP_002516817.1 or HMPREF9614_RS03330 | -
SPMS: Spermidine Synthase | S-Adenosylmethioninamine + Putrescine => 5-Methylthioadenosine + H+ + Spermidine | cytosol | 2.5.1.16 | WP_002519472.1 | -
AGPR: N-acetyl-g-glutamyl-phosphate reductase | 2-acetamido-5-oxopentanoate + NADP+ + phosphate <=> N-acetyl-L-gamma-glutamyl phosphate(3-) + H+ + NADPH | cytosol | 1.2.1.38 | 765116.3.1585.peg | -
ARGN: Arginase | L-arginine + H2O => Ornithine + Urea | cytosol | 3.5.3.1 | WP_002516248.1 | -
G5SADs: L-Glutamate 5-Semialdehyde Dehydratase (Spontaneous) | L-Glutamate 5-semialdehyde => 1-Pyrroline-5-carboxylate + H2O + H+ | cytosol | - | - | -

Genes: 765116.3.1584_19_1.peg, 765116.3.1586_8.peg, 765116.3.1585.peg, WP_002516248.1, WP_002516734.1, HMPREF9614_RS06235, 765116.3.2380_21.peg, WP_002516817.1, HMPREF9614_RS03330, WP_002519472.1